Pathway: Biosynthesis of nucleotide sugars - Dehalococcoides mccartyi 195
KEGG pathway det01250
Organism: Dehalococcoides mccartyi 195 (Prokaryotes > Bacteria > Chloroflexota > Dehalococcoides)
Projected from a reference pathway through KEGG orthologs, so not all of it need apply to this organism.
Class: Pathway map

[UDP-GlcNAc biosynthesis, prokaryotes, Fru-6P => UDP-GlcNAc (module M00909, complete in this genome)]
1. D-Fructose 6-phosphate => D-Glucosamine 6-phosphate. L-Glutamine + D-Fructose 6-phosphate <=> L-Glutamate + D-Glucosamine 6-phosphate (R00768, EC 2.6.1.16). Catalysed by glutamine---fructose-6-phosphate transaminase (isomerizing): glmS (DET0531).
2. D-Glucosamine 6-phosphate => alpha-D-Glucosamine 1-phosphate. alpha-D-Glucosamine 1-phosphate <=> D-Glucosamine 6-phosphate (R02060, EC 5.4.2.10). Catalysed by phosphoglucosamine mutase: DET0528.
3. alpha-D-Glucosamine 1-phosphate => N-Acetyl-alpha-D-glucosamine 1-phosphate. Acetyl-CoA + alpha-D-Glucosamine 1-phosphate <=> CoA + N-Acetyl-alpha-D-glucosamine 1-phosphate (R05332, EC 2.3.1.157). Catalysed by UDP-N-acetylglucosamine diphosphorylase / glucose-1-phosphate thymidylyltransferase / UDP-N-acetylgalactosamine diphosphorylase / glucosamine-1-phosphate N-acetyltransferase / galactosamine-1-phosphate N-acetyltransferase: DET0529.
4. N-Acetyl-alpha-D-glucosamine 1-phosphate => UDP-N-acetyl-alpha-D-glucosamine. UTP + N-Acetyl-alpha-D-glucosamine 1-phosphate <=> Diphosphate + UDP-N-acetyl-alpha-D-glucosamine (R00416, EC 2.7.7.23). Catalysed by UDP-N-acetylglucosamine diphosphorylase / glucose-1-phosphate thymidylyltransferase / UDP-N-acetylgalactosamine diphosphorylase / glucosamine-1-phosphate N-acetyltransferase / galactosamine-1-phosphate N-acetyltransferase: DET0529.

[UDP-GalNAc biosynthesis, Fru-6P => UDP-GalNAc (module M01002, partly present)]
1. D-Fructose 6-phosphate => D-Glucosamine 6-phosphate. Reaction R00768 (glmS), as in step 1 of module M00909.
2. D-Glucosamine 6-phosphate <=> D-Galactosamine 6-phosphate. Reaction R12220. No gene is listed for this step.
3. D-Galactosamine 6-phosphate => alpha-D-Galactosamine 1-phosphate. Reaction R12221. No gene is listed for this step.
4. alpha-D-Galactosamine 1-phosphate => N-Acetyl-alpha-D-galactosamine 1-phosphate. Acetyl-CoA + alpha-D-Galactosamine 1-phosphate <=> CoA + N-Acetyl-alpha-D-galactosamine 1-phosphate (R12242, EC 2.3.1.276). Catalysed by UDP-N-acetylglucosamine diphosphorylase / glucose-1-phosphate thymidylyltransferase / UDP-N-acetylgalactosamine diphosphorylase / glucosamine-1-phosphate N-acetyltransferase / galactosamine-1-phosphate N-acetyltransferase: DET0529.
5. N-Acetyl-alpha-D-galactosamine 1-phosphate => UDP-N-acetyl-D-galactosamine. UTP + N-Acetyl-alpha-D-galactosamine 1-phosphate <=> Diphosphate + UDP-N-acetyl-D-galactosamine (R10183, EC 2.7.7.83). Catalysed by UDP-N-acetylglucosamine diphosphorylase / glucose-1-phosphate thymidylyltransferase / UDP-N-acetylgalactosamine diphosphorylase / glucosamine-1-phosphate N-acetyltransferase / galactosamine-1-phosphate N-acetyltransferase: DET0529.

[GDP-DDmanHep biosynthesis, sedoheptulose-7P => GDP-DDmanHep (module M01028, partly present)]
1. Sedoheptulose 7-phosphate <=> D-glycero-alpha-D-manno-Heptose 7-phosphate (R09769, EC 5.3.1.28). Catalysed by D-sedoheptulose 7-phosphate isomerase: gmhA (DET0207).
2. D-glycero-alpha-D-manno-Heptose 7-phosphate => D-glycero-alpha-D-manno-Heptose 1,7-bisphosphate. D-glycero-alpha-D-manno-Heptose 7-phosphate + ATP <=> D-glycero-alpha-D-manno-Heptose 1,7-bisphosphate + ADP (R09770, EC 2.7.1.168). Catalysed by D-glycero-alpha-D-manno-heptose-7-phosphate kinase: DET0206.
3. D-glycero-alpha-D-manno-Heptose 1,7-bisphosphate => D-glycero-alpha-D-manno-Heptose 1-phosphate. Reaction R09771. No gene is listed for this step.
4. D-glycero-alpha-D-manno-Heptose 1-phosphate => GDP-D-glycero-alpha-D-manno-heptose. Reaction R09772. No gene is listed for this step.

[GDP-Man biosynthesis, Fru-6P => GDP-Man (module M01000, partly present)]
1. D-Fructose 6-phosphate <=> D-Mannose 6-phosphate. D-Mannose 6-phosphate <=> D-Fructose 6-phosphate (R00772, EC 5.3.1.8). Catalysed by glucose/mannose-6-phosphate isomerase: DET0509.
2. D-Mannose 6-phosphate => D-Mannose 1-phosphate. Reaction R01818. No gene is listed for this step.
3. D-Mannose 1-phosphate => GDP-mannose. GTP + D-Mannose 1-phosphate <=> Diphosphate + GDP-mannose (R00885, EC 2.7.7.13). Catalysed by mannose-1-phosphate guanylyltransferase: DET1208.

[Further reactions]
- Sedoheptulose 7-phosphate <=> D-glycero-beta-D-manno-Heptose 7-phosphate (R05645, EC 5.3.1.28). Catalysed by D-sedoheptulose 7-phosphate isomerase: gmhA.
- D-Glucose 1-phosphate => dTDP-glucose. dTTP + D-Glucose 1-phosphate <=> Diphosphate + dTDP-glucose (R02328, EC 2.7.7.24). Catalysed by glucose-1-phosphate thymidylyltransferase: DET0530; UDP-N-acetylglucosamine diphosphorylase / glucose-1-phosphate thymidylyltransferase / UDP-N-acetylgalactosamine diphosphorylase / glucosamine-1-phosphate N-acetyltransferase / galactosamine-1-phosphate N-acetyltransferase: DET0529.
- alpha-D-Glucose => alpha-D-Glucose 6-phosphate. ATP + alpha-D-Glucose <=> ADP + alpha-D-Glucose 6-phosphate (R01786, EC 2.7.1.2). Catalysed by glucokinase: DET0049.
- UDP-glucose <=> UDP-alpha-D-galactose (R00291, EC 5.1.3.2). Catalysed by UDP-glucose 4-epimerase: DET0204.
- alpha-D-Glucose 6-phosphate <=> D-Fructose 6-phosphate (R13199, EC 5.3.1.9). Catalysed by glucose/mannose-6-phosphate isomerase: DET0509.

[Modules complete in this genome]
- UDP-GlcNAc biosynthesis, prokaryotes, Fru-6P => UDP-GlcNAc (M00909)
